Treponema pallidum subsp. pallidum str. Nichols (ModelSEED/ProjectNotebooks): Exchange and demand reactions
Organism: Treponema pallidum subsp. pallidum str. Nichols
67 reactions.

Boundary reactions, extracellular space, both ways: Ala-Gln; Succinate; Riboflavin; H2O; gly-pro-L; L-methionine R-oxide; Sulfate; Gly-Tyr; L-alanylglycine; Zn2+; CO2; Spermidine; Gly-Phe; ala-L-glu-L; Cu2+; L-Valine; Mg; Ala-Leu; Co2+; Cd2+; Ala-His; BIOT; Thyminose; gly-asn-L; gly-glu-L; Hg2+; Myristic acid; ala-L-Thr-L; Uracil; L-Isoleucine; ala-L-asp-L; Pb; Glycerol-3-phosphate; K+; L-Leucine; L-Arginine; met-L-ala-L; Gly-Gln; Galactose; Gly-Met; Ca2+; PAN; D-Ribose; O2; D-Alanine; L-Methionine S-oxide; L-Methionine; Adenosine; Urea; Fumarate; Putrescine; Gly-Leu; Fe2+; Folate; Gly-Cys; Glycine; H+; Thiamin; gly-asp-L; Mn2+; Cl-; D-Methionine; meso-2,6-Diaminopimelate; fe3; Cys-Gly; L-Tryptophan.
Boundary reactions, cytosol, both ways: Biomass.